Glycolysis / Gluconeogenesis in Lactobacillus johnsonii
Subsystem of Lactobacillus johnsonii strain UBA1153 (Tjmoutinho/Lactobacillus), a genome-scale metabolic model of Lactobacillus johnsonii. It holds 18 reactions and 26 genes.
The model file names no subsystems; reactions are grouped by the subsystem or pathway that their identifiers have in BiGG, VMH, KEGG or MetaCyc, so a group may be only a fragment of its pathway.

- ATP + Oxaloacetate → ADP + CO2 + Phosphoenolpyruvate in the cytosol. ATP:oxaloacetate carboxy-lyase (transphosphorylating;phosphoenolpyruvate-forming) (EC 4.1.1.49), encoded by 33959_._344_._peg_._98.
- Oxaloacetate + ITP ⇌ CO2 + Phosphoenolpyruvate + IDP in the cytosol. ITP:oxaloacetate carboxy-lyase (adding ITP; phosphoenolpyruvate-forming) (EC 4.1.1.32), encoded by 33959_._344_._peg_._1292.
- ATP + Pyruvate ⇌ ADP + Phosphoenolpyruvate + H+ in the cytosol. ATP:pyruvate 2-O-phosphotransferase (EC 2.7.1.40), encoded by 33959_._344_._peg_._22.
- 2-Phospho-D-glycerate ⇌ H2O + Phosphoenolpyruvate in the cytosol. 2-phospho-D-glycerate hydro-lyase (phosphoenolpyruvate-forming) (EC 4.2.1.11), encoded by 33959_._344_._peg_._1485 or 33959_._344_._peg_._497 or 33959_._344_._peg_._795.
- H2O + Salicin-6P → beta-D-Glucose 6-phosphate + Saligenin in the cytosol. Salicin 6-phosphate glucohydrolase (EC 3.2.1.86), encoded by (33959_._344_._peg_._139 or 33959_._344_._peg_._144 or 33959_._344_._peg_._150 or 33959_._344_._peg_._290 or 33959_._344_._peg_._664) or (33959_._344_._peg_._139 or 33959_._344_._peg_._144 or 33959_._344_._peg_._150 or 33959_._344_._peg_._290 or 33959_._344_._peg_._664).
- beta-D-Glucose 6-phosphate ⇌ D-fructose-6-phosphate in the cytosol. beta-D-Glucose 6-phosphate ketol-isomerase (EC 5.3.1.9), encoded by 33959_._344_._peg_._1346.
- D-glucose-6-phosphate ⇌ beta-D-Glucose 6-phosphate in the cytosol. alpha-D-Glucose 6-phosphate ketol-isomerase (EC 5.1.3.15, 5.3.1.9), encoded by 33959_._344_._peg_._1346.
- NAD + Phosphate + Glyceraldehyde3-phosphate ⇌ NADH + H+ + 1,3-Bisphospho-D-glycerate in the cytosol. D-Glyceraldehyde-3-phosphate:NAD+ oxidoreductase(phosphorylating) (EC 1.2.1.12, 1.2.1.59), encoded by 33959_._344_._peg_._792.
- ATP + 3-Phosphoglycerate ⇌ ADP + 1,3-Bisphospho-D-glycerate in the cytosol. ATP:3-phospho-D-glycerate 1-phosphotransferase (EC 2.7.2.3), encoded by 33959_._344_._peg_._793.
- Oxaloacetate + GTP → CO2 + GDP + Phosphoenolpyruvate in the cytosol. GTP:oxaloacetate carboxy-lyase (adding GTP;phosphoenolpyruvate-forming) (EC 4.1.1.32), encoded by 33959_._344_._peg_._1292.
- NAD + L-Lactate ⇌ NADH + Pyruvate + H+ in the cytosol. (S)-Lactate:NAD+ oxidoreductase (EC 1.1.1.27), encoded by (33959_._344_._peg_._1161 or 33959_._344_._peg_._1417 or 33959_._344_._peg_._385 or 33959_._344_._peg_._593) or (33959_._344_._peg_._1161 or 33959_._344_._peg_._1417 or 33959_._344_._peg_._385 or 33959_._344_._peg_._593).
- Pyruvate + TPP + H+ → CO2 + 2-Hydroxyethyl-ThPP in the cytosol. pyruvate:thiamin diphosphate acetaldehydetransferase (decarboxylating) (EC 1.2.4.1, 2.2.1.6, 4.1.1.1), encoded by 33959_._344_._peg_._323.
- Glyceraldehyde3-phosphate ⇌ Glycerone-phosphate in the cytosol. D-glyceraldehyde-3-phosphate aldose-ketose-isomerase (EC 5.3.1.1), encoded by 33959_._344_._peg_._794.
- H2O + Arbutin-6P → Quinol + beta-D-Glucose 6-phosphate in the cytosol. Arbutin 6-phosphate glucohydrolase (EC 3.2.1.86), encoded by (33959_._344_._peg_._139 or 33959_._344_._peg_._144 or 33959_._344_._peg_._150 or 33959_._344_._peg_._290 or 33959_._344_._peg_._664) or (33959_._344_._peg_._139 or 33959_._344_._peg_._144 or 33959_._344_._peg_._150 or 33959_._344_._peg_._290 or 33959_._344_._peg_._664).
- 2-Phospho-D-glycerate ⇌ 3-Phosphoglycerate in the cytosol. 2-Phospho-D-glycerate 2,3-phosphomutase (EC 5.4.2.1, 5.4.2.11, 5.4.2.12), encoded by 33959_._344_._peg_._114 or 33959_._344_._peg_._526.
- NAD + Ethanol ⇌ NADH + H+ + Acetaldehyde in the cytosol. Ethanol:NAD+ oxidoreductase (EC 1.1.1.1, 1.1.1.71), encoded by (33959_._344_._peg_._310 or 33959_._344_._peg_._41) or (33959_._344_._peg_._310 or 33959_._344_._peg_._41).
- Glucose-1-phosphate ⇌ D-glucose-6-phosphate in the cytosol. alpha-D-Glucose 1-phosphate 1,6-phosphomutase (EC 5.4.2.2, 5.4.2.5), encoded by 33959_._344_._peg_._170.
- D-Glucose ⇌ beta-D-Glucose in the cytosol. D-glucose 1-epimerase (EC 5.1.3.3), encoded by 33959_._344_._peg_._781.